The Consensus Genome-Scale Metabolic Model of Yeast (hongzhonglu/digital_cell_course): Purine metabolism
Organism: Saccharomyces cerevisiae S288C
67 reactions and 40 genes.

1. 3',5'-cyclic-nucleotide phosphodiesterase (r_0033), EC 3.1.4.17, 3.1.4.53
   3',5'-cyclic AMP + H2O => AMP + H+  (cytoplasm)
   Genes: PDE1 or PDE2

2. 3',5'-cyclic-nucleotide phosphodiesterase (r_0034), EC 3.1.4.53
   3',5'-cyclic dAMP + H2O => dAMP + H+  (cytoplasm)
   Genes: PDE2

3. 5'-nucleotidase (dAMP) (r_1614)
   dAMP + H2O => 2'-deoxyadenosine + phosphate  (cytoplasm)
   Genes: YGK1 or YBR242W

4. deoxyadenylate kinase (r_1729)
   ATP + dAMP <=> ADP + dADP  (cytoplasm)
   Genes: FAP7

5. guanylate kinase (GMP:dATP) (r_0529), EC 2.7.4.8
   dATP + GMP <=> dADP + GDP  (cytoplasm)
   Genes: GUK1

6. nucleoside diphosphate kinase (r_0796), EC 2.7.4.6
   ATP + dADP => ADP + dATP  (cytoplasm)
   Genes: YNK1

7. dATP deamination (r_1723)
   dATP + H+ + H2O => ammonium + dITP  (cytoplasm)

8. nucleoside diphosphate kinase (r_0802), EC 2.7.4.6
   ATP + dIDP <=> ADP + dITP  (cytoplasm)
   Genes: YNK1

9. Inosine triphosphate pyrophosphatase (ITPase) (Inosine triphosphatase) (EC 3.6.1.9) (Hydroxylaminopurine sensitivity protein 1) (Non-canonical purine NTP pyrophosphatase) (Non-standard purine NTP pyrophosphatase) (Nucleoside-triphosphate diphosphatase) (Nucleoside-triphosphate pyrophosphatase) (NTPase) (r_4266)
   dATP + H2O => dAMP + diphosphate + H+  (cytoplasm)
   Genes: HAM1
   Note: added after new annotation (PR #142)

10. dADP deamination (r_1725)
   dADP + H+ + H2O => ammonium + dIDP  (cytoplasm)

11. 3',5'-cyclic-nucleotide phosphodiesterase (r_0035), EC 3.1.4.53
   3',5'-cyclic IMP + H2O => H+ + IMP  (cytoplasm)
   Genes: PDE2

12. adenylosuccinate synthase (r_0153), EC 6.3.4.4
   GTP + IMP + L-aspartate => adenylo-succinate + GDP + 2 H+ + phosphate  (cytoplasm)
   Genes: ADE12

13. adenylosuccinate lyase (r_0152), EC 4.3.2.2
   adenylo-succinate <=> AMP + fumarate  (cytoplasm)
   Genes: ADE13

14. IMP dehydrogenase (r_0565), EC 1.1.1.205
   H2O + IMP + NAD => H+ + NADH + xanthosine-5-phosphate  (cytoplasm)
   Genes: IMD2 or IMD3 or IMD4
   Evidence: PMID 11003640

15. GMP synthase (r_0514), EC 6.3.5.2
   ATP + H2O + L-glutamine + xanthosine-5-phosphate => AMP + diphosphate + GMP + 2 H+ + L-glutamate  (cytoplasm)
   Genes: GUA1

16. guanylate kinase (r_0528), EC 2.7.4.8
   ATP + GMP => ADP + GDP  (cytoplasm)
   Genes: GUK1

17. 5'-nucleotidase (XMP) (r_1620)
   H2O + xanthosine-5-phosphate => phosphate + xanthosine  (cytoplasm)

18. inosine monophosphate cyclohydrolase (r_0570), EC 2.1.2.3, 3.5.4.10
   phosphoribosyl-formamido-carboxamide <=> H2O + IMP  (cytoplasm)
   Genes: ADE16 or ADE17

19. 3',5'-cyclic-nucleotide phosphodiesterase (r_0036), EC 3.1.4.53
   3',5'-cyclic GMP + H2O => GMP + H+  (cytoplasm)
   Genes: PDE2

20. 3',5'-cyclic-nucleotide phosphodiesterase (r_0037), EC 3.1.4.53
   3',5'-cyclic CMP + H2O => CMP + H+  (cytoplasm)
   Genes: PDE2

21. adenylate kinase (r_0148), EC 2.7.4.3
   AMP + ATP => 2 ADP  (cytoplasm)
   Genes: FAP7 or ADK1

22. ATP adenylyltransferase (r_0223), EC 2.7.7.5, 2.7.7.53
   ADP + GTP + H+ => P1-(5'-adenosyl),P4-(5'-guanosyl) tetraphosphate + phosphate  (cytoplasm)
   Genes: APA1

23. ATP adenylyltransferase (r_0224), EC 2.7.7.5, 2.7.7.53
   GDP + GTP + H+ => P(1),P(4)-bis(5'-guanosyl) tetraphosphate + phosphate  (cytoplasm)
   Genes: APA1

24. nucleoside diphosphate kinase (r_0800), EC 2.7.4.6
   ATP + GDP => ADP + GTP  (cytoplasm)
   Genes: YNK1

25. nucleoside triphosphatase (r_0804), EC 3.6.1.5
   GTP + H2O => GDP + H+ + phosphate  (cytoplasm)
   Genes: FUN12 or DNM1 or YND1
   Evidence: PMID 10409709

26. nucleoside-diphosphatase (GDP), Golgi (r_0810), EC 3.6.1.42
   GDP + H2O => GMP + H+ + phosphate  (Golgi)
   Genes: GDA1

27. phosphoribosylpyrophosphate amidotransferase (r_0915), EC 2.4.2.14
   H2O + L-glutamine + PRPP => 5-phosphoribosylamine + diphosphate + L-glutamate  (cytoplasm)
   Genes: ADE4

28. phosphoribosylglycinamidine synthetase (r_0914), EC 6.3.3.1, 6.3.4.13
   5-phosphoribosylamine + ATP + L-glycine => 5-phospho-ribosyl-glycineamide + ADP + H+ + phosphate  (cytoplasm)
   Genes: ADE57

29. glycinamide ribotide transformylase (r_0499), EC 2.1.2.2
   10-formyl-THF + 5-phospho-ribosyl-glycineamide => 5'-phosphoribosyl-N-formylglycineamide + H+ + THF  (cytoplasm)
   Genes: ADE8

30. 5'-phosphoribosylformyl glycinamidine synthetase (r_0079), EC 6.3.5.3
   5'-phosphoribosyl-N-formylglycineamide + ATP + H2O + L-glutamine => 5'-phosphoribosyl-N-formylglycineamidine + ADP + H+ + L-glutamate + phosphate  (cytoplasm)
   Genes: ADE6

31. phopshoribosylaminoimidazole synthetase (r_0855), EC 6.3.3.1, 6.3.4.13
   5'-phosphoribosyl-N-formylglycineamidine + ATP => 5'-phosphoribosyl-5-aminoimidazole + ADP + H+ + phosphate  (cytoplasm)
   Genes: ADE57
   Note: MetaNetX ID curated (PR #220) | alternative MetaNetX ID MNXR108734 (PR #220) | model.S(601,678) curated (PR #222)

32. phosphoribosylaminoimidazole-carboxylase (r_0911), EC 4.1.1.21
   5'-phosphoribosyl-5-aminoimidazole + carbon dioxide => H+ + phosphoribosyl-carboxy-aminoimidazole  (cytoplasm)
   Genes: ADE2
   Note: alternative MetaNetX ID MNXR136160 (PR #220) | KEGG ID curated (PR #220) | alternative KEGG ID "R07404, R7405" (PR #220) | model.S(288,700) curated (PR #222) | model.S(324,700) curated (PR #222) | model.S(610,700) curated (PR #222) | model.S(1035,700) curated (PR #222)

33. phosphoribosyl amino imidazolesuccinocarbozamide synthetase (r_0908), EC 6.3.2.6
   ATP + L-aspartate + phosphoribosyl-carboxy-aminoimidazole => 5'-phosphoribosyl-4-(N-succinocarboxamide)-5-aminoimidazole + ADP + 2 H+ + phosphate  (cytoplasm)
   Genes: ADE1
   Note: model.S(601,697) curated (PR #222)

34. adenylosuccinate lyase (AICAR) (r_0151), EC 4.3.2.2
   5'-phosphoribosyl-4-(N-succinocarboxamide)-5-aminoimidazole => AICAR + fumarate  (cytoplasm)
   Genes: ADE13

35. phosphoribosylaminoimidazolecarboxamide formyltransferase (r_0912), EC 2.1.2.3, 3.5.4.10
   10-formyl-THF + AICAR <=> phosphoribosyl-formamido-carboxamide + THF  (cytoplasm)
   Genes: ADE16 or ADE17

36. ribonucleoside-triphosphate reductase (ATP) (r_0970)
   ATP + H+ + TRX1 => dATP + H2O + TRX1 disulphide  (cytoplasm)
   Genes: TRX2
   Note: alternative MetaNetX ID MNXR137376 (PR #220) | model.S(601,741) curated (PR #222)

37. ribonucleoside-triphosphate reductase (GTP) (r_0972)
   GTP + H+ + TRX1 => dGTP + H2O + TRX1 disulphide  (cytoplasm)
   Genes: TRX2
   Note: alternative MetaNetX ID MNXR137377 (PR #220) | model.S(601,743) curated (PR #222)

38. nucleoside-triphosphatase (dGTP) (r_1975)
   dGTP + H2O => dGDP + H+ + phosphate  (cytoplasm)

39. deoxyguanylate kinase (dGMP:ATP) (r_0330), EC 2.7.4.8
   ATP + dGMP <=> ADP + dGDP  (cytoplasm)
   Genes: GUK1

40. nucleoside diphosphate kinase (r_0798), EC 2.7.4.6
   ATP + dGDP => ADP + dGTP  (cytoplasm)
   Genes: YNK1

41. 2'-Deoxyguanosine 5'-triphosphate diphosphohydrolase (r_4267), EC 3.6.1.9
   dGTP + H2O => dGMP + diphosphate + H+  (cytoplasm)
   Genes: HAM1
   Note: added after new annotation (PR #142)

42. 5'-nucleotidase (dGMP) (r_1616)
   dGMP + H2O => 2'-deoxyguanosine + phosphate  (cytoplasm)
   Genes: YGK1 or YBR242W

43. nucleoside-diphosphatase (dGDP) (r_1974)
   dGDP + H2O => dGMP + H+ + phosphate  (cytoplasm)

44. ribonucleotide reductase (r_0974), EC 1.17.4.1
   ADP + H+ + TRX1 => dADP + H2O + TRX1 disulphide  (cytoplasm)
   Genes: RNR1 or RNR4 or RNR3 or RNR2
   Note: alternative MetaNetX ID MNXR137337 (PR #220) | model.S(601,745) curated (PR #222)

45. ribonucleotide reductase (r_0975), EC 1.17.4.1
   ADP + H+ + TRX1 => dADP + H2O + TRX1 disulphide  (nucleus)
   Genes: RNR1 or RNR4 or RNR3 or RNR2
   Note: alternative MetaNetX ID MNXR137337 (PR #220) | model.S(607,746) curated (PR #222)

46. ribonucleotide reductase (r_0978), EC 1.17.4.1
   GDP + H+ + TRX1 => dGDP + H2O + TRX1 disulphide  (cytoplasm)
   Genes: RNR1 or RNR4 or RNR3 or RNR2
   Note: alternative MetaNetX ID MNXR137338 (PR #220) | model.S(601,749) curated (PR #222)

47. ribonucleotide reductase (r_0979), EC 1.17.4.1
   GDP + H+ + TRX1 => dGDP + H2O + TRX1 disulphide  (nucleus)
   Genes: RNR1 or RNR4 or RNR3 or RNR2
   Note: alternative MetaNetX ID MNXR137338 (PR #220) | model.S(607,750) curated (PR #222)

48. ureidoglycolate hydrolase (r_1076), EC 4.3.2.3
   2 H+ + H2O + ureidoglycolic acid => 2 ammonium + carbon dioxide + glyoxylate  (cytoplasm)
   Genes: DAL3
   Evidence: PMID 1776360

49. xanthine phosphoribosyltransferase (r_1091), EC 2.4.2.-
   9H-xanthine + PRPP => diphosphate + xanthosine-5-phosphate  (cytoplasm)
   Genes: XPT1

50. 5'-nucleotidase (AMP) (r_1613)
   AMP + H2O => adenosine + phosphate  (cytoplasm)

51. adenosine kinase (r_0142), EC 2.7.1.20
   adenosine + ATP => ADP + AMP + H+  (cytoplasm)
   Genes: ADO1

52. adenosine phosphorylase (r_4749), EC 2.4.2.1
   adenosine + phosphate <=> adenine + alpha-D-ribose 1-phosphate(2-)  (cytoplasm)
   Genes: PNP1
   Note: New rxns from databases curation (PR #304)

53. adenine phosphoribosyltransferase (r_0139), EC 2.4.2.7
   adenine + PRPP => AMP + diphosphate  (cytoplasm)
   Genes: APT2 or APT1
   Evidence: PMID 9864350

54. ATP deamination (r_1722)
   ATP + H+ + H2O => ammonium + ITP  (cytoplasm)

55. ADP deamination (r_1724)
   ADP + H+ + H2O => ammonium + IDP  (cytoplasm)

56. nucleoside diphosphate kinase (r_0801), EC 2.7.4.6
   ATP + IDP => ADP + ITP  (cytoplasm)
   Genes: YNK1

57. insosine kinase (r_1850)
   ATP + inosine => ADP + H+ + IMP  (cytoplasm)

58. ADP-ribose pyrophosphatase (EC 3.6.1.13) (ADP-ribose diphosphatase) (ADP-ribose phosphohydrolase) (Adenosine diphosphoribose pyrophosphatase) (ADPR-PPase) (r_4160)
   H2O + ADP-ribose <=> AMP + 2 H+ + D-ribofuranose 5-phosphate  (cytoplasm)
   Genes: YSA1
   Note: added after new annotation (PR #142)

59. nucleoside-triphosphate diphosphohydrolase (r_4265), EC 3.6.1.9
   H2O + ribonucleoside 5'-triphosphate => diphosphate + H+ + ribonucleoside 5'-phosphate  (cytoplasm)
   Genes: HAM1
   Note: added after new annotation (PR #142)

60. dTTP diphosphohydrolase (r_4268), EC 3.6.1.9
   dTTP + H2O => diphosphate + dTMP + H+  (cytoplasm)
   Genes: HAM1
   Note: added after new annotation (PR #142)

61. Inosine triphosphate pyrophosphatase (ITPase) (Inosine triphosphatase) (EC 3.6.1.9) (Hydroxylaminopurine sensitivity protein 1) (Non-canonical purine NTP pyrophosphatase) (Non-standard purine NTP pyrophosphatase) (Nucleoside-triphosphate diphosphatase) (Nucleoside-triphosphate pyrophosphatase) (NTPase) (r_4269)
   H2O + 2'-deoxyribonucleoside 5'-triphosphate <=> diphosphate + H+ + 2'-deoxyribonucleoside 5'-phosphate  (cytoplasm)
   Genes: HAM1
   Note: added after new annotation (PR #142)

62. alkaline phosphatase (r_4345), EC 3.1.3.-
   H2O + guanosine 2'-monophosphate => guanosine + phosphate  (cytoplasm)
   Note: added after the Biolog update (PR #149); metacyc:RXN-14512;guanosine 2'-monophosphate_P Source

63. guanosine kinase (r_1821)
   ATP + guanosine => ADP + GMP + H+  (cytoplasm)

64. Guanosine 3'-phosphate phosphohydrolase (r_4347), EC 3.1.3.6
   H2O + 3'-GMP => guanosine + phosphate  (cytoplasm)
   Note: added after the Biolog update (PR #149); rhea:27862;3'-GMP_P Source

65. adenosine 3'-phosphate phosphohydrolase (r_4376), EC 3.1.3.6
   H2O + 3'-AMP => adenosine + phosphate  (cytoplasm)
   Note: added after the Biolog update (PR #149); rhea:27898;3'-AMP_P Source

66. alkaline phosphatase (r_4495), EC 3.1.3.-
   adenosine 2'-phosphate + H2O => adenosine + phosphate  (cytoplasm)
   Note: added after the Biolog update (PR #149); rhea:37343;adenosine 2'-phosphate_P Source

67. ureidoglycolate hydrolase (r_4765), EC 4.3.2.3
   ureidoglycolic acid => glyoxylate + urea  (cytoplasm)
   Genes: DAL3
   Note: New rxns from databases curation (PR #304)